# Biosynthesis of secondary metabolites - Marinomonas rhizomae (part 1 of 2)
KEGG pathway mrhi01110
Organism: Marinomonas rhizomae (Prokaryotes > Bacteria > other Gammaproteobacteria > Marinomonas)
Projected from a reference pathway through KEGG orthologs, so not all of it need apply to this organism.
Only part of this genome's gene assignments is listed here.
Class: Pathway map

[Valine/isoleucine biosynthesis, pyruvate => valine / 2-oxobutanoate => isoleucine (module M00019, complete in this genome)]
1) Pyruvate <=> (S)-2-Acetolactate. (S)-2-Acetolactate + CO2 <=> 2 Pyruvate (R00226, EC 2.2.1.6). Catalysed by acetolactate synthase I/II/III large subunit: KDW99_05690; acetolactate synthase I/III small subunit: ilvN (KDW99_05695).
2) (S)-2-Acetolactate <=> 3-Hydroxy-3-methyl-2-oxobutanoic acid (R05071, EC 1.1.1.86). Catalysed by ketol-acid reductoisomerase: ilvC (KDW99_17380).
3) 3-Hydroxy-3-methyl-2-oxobutanoic acid <=> (R)-2,3-Dihydroxy-3-methylbutanoate. (R)-2,3-Dihydroxy-3-methylbutanoate + NADP+ <=> 3-Hydroxy-3-methyl-2-oxobutanoic acid + NADPH + H+ (R04440, EC 1.1.1.86). Catalysed by ketol-acid reductoisomerase: ilvC.
- Alternative to steps 2-3: (S)-2-Acetolactate => (R)-2,3-Dihydroxy-3-methylbutanoate. (R)-2,3-Dihydroxy-3-methylbutanoate + NADP+ <=> (S)-2-Acetolactate + NADPH + H+ (R04439, EC 1.1.1.86). Catalysed by ketol-acid reductoisomerase: ilvC.
4) (R)-2,3-Dihydroxy-3-methylbutanoate <=> 3-Methyl-2-oxobutanoic acid. (R)-2,3-Dihydroxy-3-methylbutanoate <=> 3-Methyl-2-oxobutanoic acid + H2O (R04441, EC 4.2.1.9). Catalysed by dihydroxy-acid dehydratase: ilvD (KDW99_03985).
5) 3-Methyl-2-oxobutanoic acid <=> L-Valine. L-Valine + 2-Oxoglutarate <=> 3-Methyl-2-oxobutanoic acid + L-Glutamate (R01214, EC 2.6.1.42). Catalysed by branched-chain amino acid aminotransferase: KDW99_13400.
6) New starting compound: 2-Oxobutanoate <=> (S)-2-Aceto-2-hydroxybutanoate. Pyruvate + 2-Oxobutanoate <=> (S)-2-Aceto-2-hydroxybutanoate + CO2 (R08648, EC 2.2.1.6). Catalysed by acetolactate synthase I/II/III large subunit: KDW99_05690; acetolactate synthase I/III small subunit: ilvN.
7) (S)-2-Aceto-2-hydroxybutanoate <=> (R)-3-Hydroxy-3-methyl-2-oxopentanoate (R05069, EC 1.1.1.86). Catalysed by ketol-acid reductoisomerase: ilvC.
8) (R)-3-Hydroxy-3-methyl-2-oxopentanoate <=> (R)-2,3-Dihydroxy-3-methylpentanoate. (R)-2,3-Dihydroxy-3-methylpentanoate + NADP+ <=> (R)-3-Hydroxy-3-methyl-2-oxopentanoate + NADPH + H+ (R05068, EC 1.1.1.86). Catalysed by ketol-acid reductoisomerase: ilvC.
9) (R)-2,3-Dihydroxy-3-methylpentanoate <=> (S)-3-Methyl-2-oxopentanoic acid. (R)-2,3-Dihydroxy-3-methylpentanoate <=> (S)-3-Methyl-2-oxopentanoic acid + H2O (R05070, EC 4.2.1.9). Catalysed by dihydroxy-acid dehydratase: ilvD.
10) (S)-3-Methyl-2-oxopentanoic acid <=> L-Isoleucine. L-Isoleucine + 2-Oxoglutarate <=> (S)-3-Methyl-2-oxopentanoic acid + L-Glutamate (R02199, EC 2.6.1.42). Catalysed by branched-chain amino acid aminotransferase: KDW99_13400.

[Heme biosynthesis, plants and bacteria, glutamate => heme (module M00121, complete in this genome)]
1) L-Glutamate <=> L-Glutamyl-tRNA(Glu). Reaction R05578.
2) L-Glutamyl-tRNA(Glu) <=> (S)-4-Amino-5-oxopentanoate. Reaction R04109.
3) (S)-4-Amino-5-oxopentanoate <=> 5-Aminolevulinate. 5-Aminolevulinate <=> (S)-4-Amino-5-oxopentanoate (R02272, EC 5.4.3.8). Catalysed by glutamate-1-semialdehyde 2,1-aminomutase: hemL (KDW99_05735).
4) 5-Aminolevulinate <=> Porphobilinogen. 2 5-Aminolevulinate <=> Porphobilinogen + 2 H2O (R00036, EC 4.2.1.24). Catalysed by porphobilinogen synthase: hemB (KDW99_18120).
5) Porphobilinogen <=> Hydroxymethylbilane. 4 Porphobilinogen + H2O <=> Hydroxymethylbilane + 4 Ammonia (R00084, EC 2.5.1.61). Catalysed by hydroxymethylbilane synthase: hemC (KDW99_04735).
6) Hydroxymethylbilane <=> Uroporphyrinogen III. Hydroxymethylbilane <=> Uroporphyrinogen III + H2O (R03165, EC 4.2.1.75). Catalysed by uroporphyrinogen-III synthase: KDW99_04730.
7) Uroporphyrinogen III <=> Coproporphyrinogen III. Uroporphyrinogen III <=> Coproporphyrinogen III + 4 CO2 (R03197, EC 4.1.1.37). Catalysed by uroporphyrinogen decarboxylase: hemE (KDW99_04875).
8) Coproporphyrinogen III <=> Protoporphyrinogen IX. Coproporphyrinogen III + Oxygen <=> Protoporphyrinogen IX + 2 CO2 + 2 H2O (R03220, EC 1.3.3.3). Catalysed by coproporphyrinogen III oxidase: hemF (KDW99_00280). Alternatively: Coproporphyrinogen III + 2 S-Adenosyl-L-methionine <=> Protoporphyrinogen IX + 2 CO2 + 2 L-Methionine + 2 5'-Deoxyadenosine (R06895, EC 1.3.98.3). Catalysed by oxygen-independent coproporphyrinogen III oxidase: hemN (KDW99_10210).
9) Protoporphyrinogen IX <=> Protoporphyrin. Protoporphyrinogen IX + 3 Quinone <=> Protoporphyrin + 3 Hydroquinone (R09489, EC 1.3.5.3). Catalysed by menaquinone-dependent protoporphyrinogen oxidase: hemG (KDW99_06470).
10) Protoporphyrin <=> Heme. Protoporphyrin + Fe2+ <=> Heme + 2 H+ (R00310, EC 4.98.1.1). Catalysed by protoporphyrin/coproporphyrin ferrochelatase: hemH (KDW99_10115).

[Histidine biosynthesis, PRPP => histidine (module M00026, complete in this genome)]
1) 5-Phospho-alpha-D-ribose 1-diphosphate <=> 1-(5-Phospho-D-ribosyl)-ATP. 1-(5-Phospho-D-ribosyl)-ATP + Diphosphate <=> ATP + 5-Phospho-alpha-D-ribose 1-diphosphate (R01071, EC 2.4.2.17). Catalysed by ATP phosphoribosyltransferase regulatory subunit: KDW99_12000.
2) 1-(5-Phospho-D-ribosyl)-ATP <=> Phosphoribosyl-AMP. Reaction R04035.
3) Phosphoribosyl-AMP <=> 5-(5-Phospho-D-ribosylaminoformimino)-1-(5-phosphoribosyl)-imidazole-4-carboxamide. Phosphoribosyl-AMP + H2O <=> 5-(5-Phospho-D-ribosylaminoformimino)-1-(5-phosphoribosyl)-imidazole-4-carboxamide (R04037, EC 3.5.4.19). Catalysed by phosphoribosyl-AMP cyclohydrolase: hisI (KDW99_08645).
4) 5-(5-Phospho-D-ribosylaminoformimino)-1-(5-phosphoribosyl)-imidazole-4-carboxamide <=> N-(5'-Phospho-D-1'-ribulosylformimino)-5-amino-1-(5''-phospho-D-ribosyl)-4-imidazolecarboxamide (R04640, EC 5.3.1.16). Catalysed by phosphoribosylformimino-5-aminoimidazole carboxamide ribotide isomerase: hisA (KDW99_06505).
5) N-(5'-Phospho-D-1'-ribulosylformimino)-5-amino-1-(5''-phospho-D-ribosyl)-4-imidazolecarboxamide <=> D-erythro-1-(Imidazol-4-yl)glycerol 3-phosphate. N-(5'-Phospho-D-1'-ribulosylformimino)-5-amino-1-(5''-phospho-D-ribosyl)-4-imidazolecarboxamide + L-Glutamine <=> D-erythro-1-(Imidazol-4-yl)glycerol 3-phosphate + 1-(5'-Phosphoribosyl)-5-amino-4-imidazolecarboxamide + L-Glutamate (R04558, EC 4.3.2.10). Catalysed by imidazole glycerol-phosphate synthase subunit HisF: hisF (KDW99_03060); imidazole glycerol-phosphate synthase subunit HisH: hisH (KDW99_03065).
6) D-erythro-1-(Imidazol-4-yl)glycerol 3-phosphate <=> 3-(Imidazol-4-yl)-2-oxopropyl phosphate. D-erythro-1-(Imidazol-4-yl)glycerol 3-phosphate <=> 3-(Imidazol-4-yl)-2-oxopropyl phosphate + H2O (R03457, EC 4.2.1.19). Catalysed by imidazoleglycerol-phosphate dehydratase: hisB (KDW99_03070).
7) 3-(Imidazol-4-yl)-2-oxopropyl phosphate <=> L-Histidinol phosphate. L-Histidinol phosphate + 2-Oxoglutarate <=> 3-(Imidazol-4-yl)-2-oxopropyl phosphate + L-Glutamate (R03243, EC 2.6.1.9). Catalysed by histidinol-phosphate aminotransferase: KDW99_04955.
8) L-Histidinol phosphate <=> L-Histidinol. Reaction R03013.
9) L-Histidinol <=> L-Histidinal. L-Histidinol + NAD+ <=> L-Histidinal + NADH + H+ (R03012, EC 1.1.1.23). Catalysed by histidinol dehydrogenase: hisD (KDW99_09240).
10) L-Histidinal <=> L-Histidine. L-Histidinal + H2O + NAD+ <=> L-Histidine + NADH + H+ (R01163, EC 1.1.1.23). Catalysed by histidinol dehydrogenase: hisD.

[Shikimate pathway, phosphoenolpyruvate + erythrose-4P => chorismate (module M00022, complete in this genome)]
1) Phosphoenolpyruvate + D-Erythrose 4-phosphate <=> 2-Dehydro-3-deoxy-D-arabino-heptonate 7-phosphate. Reaction R01826.
2) 2-Dehydro-3-deoxy-D-arabino-heptonate 7-phosphate <=> 3-Dehydroquinate. 2-Dehydro-3-deoxy-D-arabino-heptonate 7-phosphate <=> 3-Dehydroquinate + Orthophosphate (R03083, EC 4.2.3.4). Catalysed by 3-dehydroquinate synthase: aroB (KDW99_18745).
3) 3-Dehydroquinate <=> 3-Dehydroshikimate. 3-Dehydroquinate <=> 3-Dehydroshikimate + H2O (R03084, EC 4.2.1.10). Catalysed by 3-dehydroquinate dehydratase II: aroQ (KDW99_17775).
4) 3-Dehydroshikimate <=> Shikimate. Shikimate + NADP+ <=> 3-Dehydroshikimate + NADPH + H+ (R02413, EC 1.1.1.25). Catalysed by shikimate dehydrogenase: aroE (KDW99_00285).
5) Shikimate <=> Shikimate 3-phosphate. Reaction R02412.
6) Shikimate 3-phosphate <=> 5-O-(1-Carboxyvinyl)-3-phosphoshikimate. Phosphoenolpyruvate + Shikimate 3-phosphate <=> Orthophosphate + 5-O-(1-Carboxyvinyl)-3-phosphoshikimate (R03460, EC 2.5.1.19). Catalysed by 3-phosphoshikimate 1-carboxyvinyltransferase: aroA (KDW99_10965).
7) 5-O-(1-Carboxyvinyl)-3-phosphoshikimate <=> Chorismate. 5-O-(1-Carboxyvinyl)-3-phosphoshikimate <=> Chorismate + Orthophosphate (R01714, EC 4.2.3.5). Catalysed by chorismate synthase: aroC (KDW99_10265).

[Leucine biosynthesis, 2-oxoisovalerate => 2-oxoisocaproate (module M00432, complete in this genome)]
1) 3-Methyl-2-oxobutanoic acid + Acetyl-CoA <=> alpha-Isopropylmalate. alpha-Isopropylmalate + CoA <=> Acetyl-CoA + 3-Methyl-2-oxobutanoic acid + H2O (R01213, EC 2.3.3.13). Catalysed by 2-isopropylmalate synthase: leuA (KDW99_11300).
2) alpha-Isopropylmalate <=> (2R,3S)-3-Isopropylmalate. alpha-Isopropylmalate <=> 2-Isopropylmaleate + H2O (R03968, EC 4.2.1.33). Catalysed by 3-isopropylmalate/(R)-2-methylmalate dehydratase large subunit: leuC (KDW99_09455); 3-isopropylmalate/(R)-2-methylmalate dehydratase small subunit: leuD (KDW99_09460). Then: (2R,3S)-3-Isopropylmalate <=> 2-Isopropylmaleate + H2O (R04001, EC 4.2.1.33). Catalysed by 3-isopropylmalate/(R)-2-methylmalate dehydratase large subunit: leuC; 3-isopropylmalate/(R)-2-methylmalate dehydratase small subunit: leuD.
3) (2R,3S)-3-Isopropylmalate => 4-Methyl-2-oxopentanoate. (2R,3S)-3-Isopropylmalate + NAD+ <=> (2S)-2-Isopropyl-3-oxosuccinate + NADH + H+ (R04426, EC 1.1.1.85). Catalysed by 3-isopropylmalate dehydrogenase: leuB (KDW99_09465). Then: 4-Methyl-2-oxopentanoate + CO2 <=> (2S)-2-Isopropyl-3-oxosuccinate (R01652). Non-enzymatic.

[Tryptophan biosynthesis, chorismate => tryptophan (module M00023, complete in this genome)]
1) Chorismate <=> Anthranilate. Reaction R00985 or R00986.
2) Anthranilate <=> N-(5-Phospho-D-ribosyl)anthranilate. N-(5-Phospho-D-ribosyl)anthranilate + Diphosphate <=> Anthranilate + 5-Phospho-alpha-D-ribose 1-diphosphate (R01073, EC 2.4.2.18). Catalysed by anthranilate phosphoribosyltransferase: trpD (KDW99_16315).
3) N-(5-Phospho-D-ribosyl)anthranilate <=> 1-(2-Carboxyphenylamino)-1-deoxy-D-ribulose 5-phosphate. Reaction R03509.
4) 1-(2-Carboxyphenylamino)-1-deoxy-D-ribulose 5-phosphate <=> Indoleglycerol phosphate. 1-(2-Carboxyphenylamino)-1-deoxy-D-ribulose 5-phosphate <=> Indoleglycerol phosphate + CO2 + H2O (R03508, EC 4.1.1.48). Catalysed by indole-3-glycerol phosphate synthase: trpC (KDW99_16310).
5) Indoleglycerol phosphate <=> L-Tryptophan. L-Serine + Indoleglycerol phosphate <=> L-Tryptophan + D-Glyceraldehyde 3-phosphate + H2O (R02722, EC 4.2.1.20). Catalysed by tryptophan synthase alpha chain: trpA (KDW99_11215), trpA (KDW99_12875); tryptophan synthase beta chain: trpB (KDW99_11220), trpB (KDW99_12870).

[Phenylalanine biosynthesis, chorismate => phenylpyruvate => phenylalanine (module M00024, complete in this genome)]
1) Chorismate <=> Prephenate (R01715, EC 5.4.99.5). Catalysed by chorismate mutase / prephenate dehydratase: pheA (KDW99_07045).
2) Prephenate <=> Phenylpyruvate. Prephenate <=> Phenylpyruvate + H2O + CO2 (R01373, EC 4.2.1.51). Catalysed by chorismate mutase / prephenate dehydratase: pheA.
3) Phenylpyruvate <=> L-Phenylalanine. L-Phenylalanine + 2-Oxoglutarate <=> Phenylpyruvate + L-Glutamate (R00694, EC 2.6.1.1, 2.6.1.9). Catalysed by aspartate aminotransferase: KDW99_16060; histidinol-phosphate aminotransferase: KDW99_04955.

[Pantothenate biosynthesis, valine/L-aspartate => pantothenate (module M00119, complete in this genome)]
1) L-Valine <=> 3-Methyl-2-oxobutanoic acid. Reaction R01214 (KDW99_13400), as in step 5 of module M00019.
2) 3-Methyl-2-oxobutanoic acid <=> 2-Dehydropantoate. 5,10-Methylenetetrahydrofolate + 3-Methyl-2-oxobutanoic acid + H2O <=> Tetrahydrofolate + 2-Dehydropantoate (R01226, EC 2.1.2.11). Catalysed by 3-methyl-2-oxobutanoate hydroxymethyltransferase: panB (KDW99_18225).
3) 2-Dehydropantoate <=> (R)-Pantoate. Reaction R02472.
4) New starting compound: L-Aspartate <=> beta-Alanine. Reaction R00489.
5) (R)-Pantoate + beta-Alanine <=> Pantothenate. ATP + (R)-Pantoate + beta-Alanine <=> AMP + Diphosphate + Pantothenate (R02473, EC 6.3.2.1). Catalysed by pantoate--beta-alanine ligase: panC (KDW99_18230).

[Cysteine biosynthesis, serine => cysteine (module M00021, complete in this genome)]
1) L-Serine <=> O-Acetyl-L-serine. L-Serine + Acetyl-CoA <=> O-Acetyl-L-serine + CoA (R00586, EC 2.3.1.30). Catalysed by serine O-acetyltransferase: cysE (KDW99_15380).
2) O-Acetyl-L-serine + Hydrogen sulfide <=> L-Cysteine. O-Acetyl-L-serine + Hydrogen sulfide <=> L-Cysteine + Acetate (R00897, EC 2.5.1.47). Catalysed by cysteine synthase: cysK (KDW99_09085).

[C5 isoprenoid biosynthesis, non-mevalonate pathway (module M00096, partly present)]
1) D-Glyceraldehyde 3-phosphate + Pyruvate <=> 1-Deoxy-D-xylulose 5-phosphate. Pyruvate + D-Glyceraldehyde 3-phosphate <=> 1-Deoxy-D-xylulose 5-phosphate + CO2 (R05636, EC 2.2.1.7). Catalysed by 1-deoxy-D-xylulose-5-phosphate synthase: dxs (KDW99_05025).
2) 1-Deoxy-D-xylulose 5-phosphate <=> 2-C-Methyl-D-erythritol 4-phosphate. 2-C-Methyl-D-erythritol 4-phosphate + NADP+ <=> 1-Deoxy-D-xylulose 5-phosphate + NADPH + H+ (R05688, EC 1.1.1.267). Catalysed by 1-deoxy-D-xylulose-5-phosphate reductoisomerase: ispC (KDW99_05485).
3) 2-C-Methyl-D-erythritol 4-phosphate <=> 4-(Cytidine 5'-diphospho)-2-C-methyl-D-erythritol. Reaction R05633.
4) 4-(Cytidine 5'-diphospho)-2-C-methyl-D-erythritol <=> 2-Phospho-4-(cytidine 5'-diphospho)-2-C-methyl-D-erythritol. 4-(Cytidine 5'-diphospho)-2-C-methyl-D-erythritol + ATP <=> 2-Phospho-4-(cytidine 5'-diphospho)-2-C-methyl-D-erythritol + ADP (R05634, EC 2.7.1.148). Catalysed by 4-diphosphocytidyl-2-C-methyl-D-erythritol kinase: ispE (KDW99_04670).
5) 2-Phospho-4-(cytidine 5'-diphospho)-2-C-methyl-D-erythritol <=> 2-C-Methyl-D-erythritol 2,4-cyclodiphosphate. 2-Phospho-4-(cytidine 5'-diphospho)-2-C-methyl-D-erythritol <=> 2-C-Methyl-D-erythritol 2,4-cyclodiphosphate + CMP (R05637, EC 4.6.1.12). Catalysed by 2-C-methyl-D-erythritol 2,4-cyclodiphosphate synthase: ispF (KDW99_05605).
6) 2-C-Methyl-D-erythritol 2,4-cyclodiphosphate <=> 1-Hydroxy-2-methyl-2-butenyl 4-diphosphate. 2-C-Methyl-D-erythritol 2,4-cyclodiphosphate + 2 Reduced ferredoxin <=> 1-Hydroxy-2-methyl-2-butenyl 4-diphosphate + H2O + 2 Oxidized ferredoxin (R08689, EC 1.17.7.1). Catalysed by (E)-4-hydroxy-3-methylbut-2-enyl-diphosphate synthase: ispG (KDW99_05900). Alternatively: 1-Hydroxy-2-methyl-2-butenyl 4-diphosphate + H2O + Oxidized flavodoxin <=> 2-C-Methyl-D-erythritol 2,4-cyclodiphosphate + Reduced flavodoxin (R10859, EC 1.17.7.3). Catalysed by (E)-4-hydroxy-3-methylbut-2-enyl-diphosphate synthase: ispG.
7) 1-Hydroxy-2-methyl-2-butenyl 4-diphosphate <=> Isopentenyl diphosphate. 1-Hydroxy-2-methyl-2-butenyl 4-diphosphate + 2 Reduced ferredoxin + 2 H+ <=> Isopentenyl diphosphate + 2 Oxidized ferredoxin + H2O (R05884, EC 1.17.7.4). Catalysed by 4-hydroxy-3-methylbut-2-en-1-yl diphosphate reductase: ispH (KDW99_19145).
8) Isopentenyl diphosphate <=> Dimethylallyl diphosphate. Reaction R01123.

[Siroheme biosynthesis, glutamyl-tRNA => siroheme (module M00846, partly present)]
1) L-Glutamyl-tRNA(Glu) <=> (S)-4-Amino-5-oxopentanoate. Reaction R04109.
2) (S)-4-Amino-5-oxopentanoate <=> 5-Aminolevulinate. Reaction R02272 (hemL), as in step 3 of module M00121.
3) 5-Aminolevulinate <=> Porphobilinogen. Reaction R00036 (hemB), as in step 4 of module M00121.
4) Porphobilinogen <=> Hydroxymethylbilane. Reaction R00084 (hemC), as in step 5 of module M00121.
5) Hydroxymethylbilane <=> Uroporphyrinogen III. Reaction R03165 (KDW99_04730), as in step 6 of module M00121.
6) Uroporphyrinogen III <=> Precorrin 2. 2 S-Adenosyl-L-methionine + Uroporphyrinogen III <=> 2 S-Adenosyl-L-homocysteine + Precorrin 2 (R03194, EC 2.1.1.107). Catalysed by uroporphyrin-III C-methyltransferase / precorrin-2 dehydrogenase / sirohydrochlorin ferrochelatase: cobA (KDW99_14735).
7) Precorrin 2 <=> Sirohydrochlorin. Precorrin 2 + NAD+ <=> Sirohydrochlorin + NADH + H+ (R03947, EC 1.3.1.76). Catalysed by uroporphyrin-III C-methyltransferase / precorrin-2 dehydrogenase / sirohydrochlorin ferrochelatase: cobA.
8) Sirohydrochlorin <=> Siroheme. Siroheme + 2 H+ <=> Fe2+ + Sirohydrochlorin (R02864, EC 4.99.1.4). Catalysed by uroporphyrin-III C-methyltransferase / precorrin-2 dehydrogenase / sirohydrochlorin ferrochelatase: cobA.

[Lysine biosynthesis, DAP aminotransferase pathway, aspartate => lysine (module M00527, partly present)]
1) L-Aspartate <=> 4-Phospho-L-aspartate. Reaction R00480.
2) 4-Phospho-L-aspartate <=> L-Aspartate 4-semialdehyde. L-Aspartate 4-semialdehyde + Orthophosphate + NADP+ <=> 4-Phospho-L-aspartate + NADPH + H+ (R02291, EC 1.2.1.11). Catalysed by aspartate-semialdehyde dehydrogenase: asd (KDW99_09470).
3) L-Aspartate 4-semialdehyde <=> (2S,4S)-4-Hydroxy-2,3,4,5-tetrahydrodipicolinate. L-Aspartate 4-semialdehyde + Pyruvate <=> (2S,4S)-4-Hydroxy-2,3,4,5-tetrahydrodipicolinate + H2O (R10147, EC 4.3.3.7). Catalysed by 4-hydroxy-tetrahydrodipicolinate synthase: KDW99_09730.
4) (2S,4S)-4-Hydroxy-2,3,4,5-tetrahydrodipicolinate <=> 2,3,4,5-Tetrahydrodipicolinate. 2,3,4,5-Tetrahydrodipicolinate + NAD+ + H2O <=> (2S,4S)-4-Hydroxy-2,3,4,5-tetrahydrodipicolinate + NADH + H+ (R04198, EC 1.17.1.8). Catalysed by 4-hydroxy-tetrahydrodipicolinate reductase: dapB (KDW99_05050). Alternatively: 2,3,4,5-Tetrahydrodipicolinate + NADP+ + H2O <=> (2S,4S)-4-Hydroxy-2,3,4,5-tetrahydrodipicolinate + NADPH + H+ (R04199, EC 1.17.1.8). Catalysed by 4-hydroxy-tetrahydrodipicolinate reductase: dapB.
5) 2,3,4,5-Tetrahydrodipicolinate <=> LL-2,6-Diaminoheptanedioate. Reaction R07613.
6) LL-2,6-Diaminoheptanedioate <=> meso-2,6-Diaminoheptanedioate (R02735, EC 5.1.1.7). Catalysed by diaminopimelate epimerase: dapF (KDW99_04760).
7) meso-2,6-Diaminoheptanedioate <=> L-Lysine. meso-2,6-Diaminoheptanedioate <=> L-Lysine + CO2 (R00451, EC 4.1.1.20). Catalysed by diaminopimelate decarboxylase: lysA (KDW99_04755), lysA (KDW99_11435).

[Ubiquinone biosynthesis, prokaryotes, chorismate (+ polyprenyl-PP) => ubiquinol (module M00117, partly present)]
1) Chorismate <=> 4-Hydroxybenzoate. 4-Hydroxybenzoate + Pyruvate <=> Chorismate (R01302, EC 4.1.3.40). Catalysed by chorismate lyase: KDW99_20015.
2) 4-Hydroxybenzoate + all-trans-Polyprenyl diphosphate <=> 4-Hydroxy-3-polyprenylbenzoate. all-trans-Polyprenyl diphosphate + 4-Hydroxybenzoate <=> 4-Hydroxy-3-polyprenylbenzoate + Diphosphate (R05000, EC 2.5.1.39). Catalysed by 4-hydroxybenzoate polyprenyltransferase: ubiA (KDW99_20020).
3) 4-Hydroxy-3-polyprenylbenzoate <=> 2-Polyprenylphenol. Reaction R04985.
4) 2-Polyprenylphenol <=> 2-Polyprenyl-6-hydroxyphenol. Reaction R08768.
5) 2-Polyprenyl-6-hydroxyphenol <=> 2-Polyprenyl-6-methoxyphenol. 2-Polyprenyl-6-hydroxyphenol + S-Adenosyl-L-methionine <=> 2-Polyprenyl-6-methoxyphenol + S-Adenosyl-L-homocysteine (R08769, EC 2.1.1.222). Catalysed by 2-polyprenyl-6-hydroxyphenyl methylase / 3-demethylubiquinone-9 3-methyltransferase: ubiG (KDW99_07030).
6) 2-Polyprenyl-6-methoxyphenol <=> 2-Methoxy-6-all-trans-polyprenyl-1,4-benzoquinol. Reaction R12658.
7) 2-Methoxy-6-all-trans-polyprenyl-1,4-benzoquinol <=> 5-Methoxy-2-methyl-3-(all-trans-polyprenyl)benzene-1,4-diol. S-Adenosyl-L-methionine + 2-Methoxy-6-all-trans-polyprenyl-1,4-benzoquinol <=> S-Adenosyl-L-homocysteine + 5-Methoxy-2-methyl-3-(all-trans-polyprenyl)benzene-1,4-diol (R09737, EC 2.1.1.201). Catalysed by demethylmenaquinone methyltransferase / 2-methoxy-6-polyprenyl-1,4-benzoquinol methylase: ubiE (KDW99_17455).
8) 5-Methoxy-2-methyl-3-(all-trans-polyprenyl)benzene-1,4-diol <=> 3-Demethylubiquinol. 5-Methoxy-2-methyl-3-(all-trans-polyprenyl)benzene-1,4-diol + Reduced acceptor + Oxygen <=> 3-Demethylubiquinol + Acceptor + H2O (R12067, EC 1.14.99.60). Catalysed by 3-demethoxyubiquinol 3-hydroxylase: coq7 (KDW99_06695).
9) 3-Demethylubiquinol <=> Ubiquinol. S-Adenosyl-L-methionine + 3-Demethylubiquinol <=> S-Adenosyl-L-homocysteine + Ubiquinol (R12657, EC 2.1.1.64). Catalysed by 2-polyprenyl-6-hydroxyphenyl methylase / 3-demethylubiquinone-9 3-methyltransferase: ubiG.

[Ornithine-ammonia cycle (module M00978, partly present)]
1) Ammonia <=> L-Glutamine. ATP + L-Glutamate + Ammonia <=> ADP + Orthophosphate + L-Glutamine (R00253, EC 6.3.1.2). Catalysed by glutamine synthetase: KDW99_00055, KDW99_15930, glnA (KDW99_17500).
2) L-Glutamine <=> Carbamoyl phosphate. 2 ATP + L-Glutamine + HCO3- + H2O <=> 2 ADP + Orthophosphate + L-Glutamate + Carbamoyl phosphate (R00575, EC 6.3.5.5). Catalysed by carbamoyl-phosphate synthase large subunit: carB (KDW99_18265); carbamoyl-phosphate synthase small subunit: carA (KDW99_18270).
3) Carbamoyl phosphate <=> L-Citrulline. Carbamoyl phosphate + L-Ornithine <=> Orthophosphate + L-Citrulline (R01398, EC 2.1.3.3). Catalysed by ornithine carbamoyltransferase: argF (KDW99_15310).
4) L-Citrulline <=> N-(L-Arginino)succinate. ATP + L-Citrulline + L-Aspartate <=> AMP + Diphosphate + N-(L-Arginino)succinate (R01954, EC 6.3.4.5). Catalysed by argininosuccinate synthase: KDW99_13795.
5) N-(L-Arginino)succinate <=> L-Arginine. N-(L-Arginino)succinate <=> Fumarate + L-Arginine (R01086, EC 4.3.2.1). Catalysed by argininosuccinate lyase: argH (KDW99_04740).
6) L-Arginine <=> CO2 + Ammonia. Reaction R13308.

[Glyoxylate cycle (module M00012, partly present)]
1) Acetyl-CoA + Oxaloacetate <=> Citrate. Citrate + CoA <=> Acetyl-CoA + H2O + Oxaloacetate (R00351, EC 2.3.3.1, 2.3.3.5). Catalysed by citrate synthase: gltA (KDW99_07310); 2-methylcitrate synthase: prpC (KDW99_04280).
2) Citrate <=> cis-Aconitate. Citrate <=> cis-Aconitate + H2O (R01325, EC 4.2.1.3). Catalysed by aconitate hydratase A / 2-methylisocitrate dehydratase: acnA (KDW99_08300), acnA (KDW99_14275).
3) cis-Aconitate <=> Isocitrate. Isocitrate <=> cis-Aconitate + H2O (R01900, EC 4.2.1.3). Catalysed by aconitate hydratase A / 2-methylisocitrate dehydratase: acnA.
4) Isocitrate <=> Glyoxylate. Reaction R00479.
5) Acetyl-CoA + Glyoxylate <=> (S)-Malate. (S)-Malate + CoA <=> Acetyl-CoA + H2O + Glyoxylate (R00472, EC 2.3.3.9). Catalysed by malate synthase: KDW99_05210.
6) (S)-Malate <=> Oxaloacetate. Reaction R00342.

[Trehalose biosynthesis, D-glucose-1P => trehalose (module M00565, partly present)]
1) D-Glucose 1-phosphate <=> ADP-glucose. ATP + D-Glucose 1-phosphate <=> Diphosphate + ADP-glucose (R00948, EC 2.7.7.27). Catalysed by glucose-1-phosphate adenylyltransferase: glgC (KDW99_05300).
2) ADP-glucose <=> Amylose. ADP-glucose + Amylose <=> ADP + Amylose (R02421, EC 2.4.1.21). Catalysed by starch synthase: glgA (KDW99_05295).
3) Amylose <=> Starch (R02110, EC 2.4.1.18). Catalysed by 1,4-alpha-glucan branching enzyme: glgB (KDW99_06395).
4) Starch <=> Maltodextrin. Starch + n H2O <=> (n+1) Maltodextrin (R11261, EC 3.2.1.68). Catalysed by isoamylase: glgX (KDW99_06390).
5) Maltodextrin <=> 1-alpha-D-[(1->4)-alpha-D-Glucosyl](n-1)-alpha-D-glucopyranoside. Reaction R01824.
6) 1-alpha-D-[(1->4)-alpha-D-Glucosyl](n-1)-alpha-D-glucopyranoside <=> alpha,alpha-Trehalose. Reaction R11256.

[C10-C20 isoprenoid biosynthesis, bacteria (module M00364, partly present)]
1) Dimethylallyl diphosphate + Isopentenyl diphosphate <=> Geranyl diphosphate. Dimethylallyl diphosphate + Isopentenyl diphosphate <=> Diphosphate + Geranyl diphosphate (R01658, EC 2.5.1.1). Catalysed by farnesyl diphosphate synthase: ispA (KDW99_05030).
2) Geranyl diphosphate + Isopentenyl diphosphate <=> trans,trans-Farnesyl diphosphate. Geranyl diphosphate + Isopentenyl diphosphate <=> Diphosphate + trans,trans-Farnesyl diphosphate (R02003, EC 2.5.1.10). Catalysed by farnesyl diphosphate synthase: ispA.
3) trans,trans-Farnesyl diphosphate + Isopentenyl diphosphate <=> Geranylgeranyl diphosphate. Reaction R02061.

[Further reactions]
- 3-Oxo-OPC8-CoA <=> OPC6-CoA. OPC6-CoA + Acetyl-CoA <=> CoA + 3-Oxo-OPC8-CoA (R07891, EC 2.3.1.16). Catalysed by acetyl-CoA acyltransferase: fadA (KDW99_13295).
- 3-Oxo-OPC6-CoA <=> OPC4-CoA. OPC4-CoA + Acetyl-CoA <=> CoA + 3-Oxo-OPC6-CoA (R07895, EC 2.3.1.16). Catalysed by acetyl-CoA acyltransferase: fadA.
- 3-Oxo-OPC4-CoA <=> (+)-7-Isojasmonic acid CoA. (+)-7-Isojasmonic acid CoA + Acetyl-CoA <=> CoA + 3-Oxo-OPC4-CoA (R07899, EC 2.3.1.16). Catalysed by acetyl-CoA acyltransferase: fadA.
- Acetyl-CoA <=> Acetoacetyl-CoA. 2 Acetyl-CoA <=> CoA + Acetoacetyl-CoA (R00238, EC 2.3.1.16, 2.3.1.9). Catalysed by acetyl-CoA C-acetyltransferase: KDW99_14035; acetyl-CoA acyltransferase: fadA.
- Chorismate <=> Isochorismate (R01717, EC 5.4.4.2). Catalysed by isochorismate synthase: KDW99_13045.
- 2-Phosphoglycolate <=> Glycolate. 2-Phosphoglycolate + H2O <=> Glycolate + Orthophosphate (R01334, EC 3.1.3.18). Catalysed by phosphoglycolate phosphatase: KDW99_16335.
- Glyoxylate + L-Glutamate <=> 2-Oxoglutarate + Glycine. Glycine + 2-Oxoglutarate <=> Glyoxylate + L-Glutamate (R00372, EC 2.6.1.44). Catalysed by alanine-glyoxylate transaminase / serine-glyoxylate transaminase / serine-pyruvate transaminase: KDW99_07905.
- L-Serine + Glyoxylate <=> Hydroxypyruvate + Glycine (R00588, EC 2.6.1.45). Catalysed by alanine-glyoxylate transaminase / serine-glyoxylate transaminase / serine-pyruvate transaminase: KDW99_07905.
- Glycine <=> Ammonia. Glycine + Tetrahydrofolate + NAD+ <=> 5,10-Methylenetetrahydrofolate + Ammonia + CO2 + NADH + H+ (R01221, EC 1.4.1.27). Catalysed by glycine cleavage system P protein (glycine dehydrogenase): gcvP (KDW99_10500); dihydrolipoyl dehydrogenase: lpdA (KDW99_00265), lpdA (KDW99_07345); glycine cleavage system T protein (aminomethyltransferase): gcvT (KDW99_10485); glycine cleavage system H protein: gcvH (KDW99_10495).
- GTP <=> 2,5-Diamino-6-(5-phospho-D-ribosylamino)pyrimidin-4(3H)-one. GTP + 4 H2O <=> Formate + 2,5-Diamino-6-(5-phospho-D-ribosylamino)pyrimidin-4(3H)-one + 2 Orthophosphate (R00425, EC 3.5.4.25). Catalysed by GTP cyclohydrolase II: ribA (KDW99_11290).
- 2,5-Diamino-6-(5-phospho-D-ribosylamino)pyrimidin-4(3H)-one <=> 5-Amino-6-(5'-phosphoribosylamino)uracil. 2,5-Diamino-6-(5-phospho-D-ribosylamino)pyrimidin-4(3H)-one + H2O <=> 5-Amino-6-(5'-phosphoribosylamino)uracil + Ammonia (R03459, EC 3.5.4.26). Catalysed by diaminohydroxyphosphoribosylaminopyrimidine deaminase / 5-amino-6-(5-phosphoribosylamino)uracil reductase: ribD (KDW99_18385).
- 5-Amino-6-(5'-phosphoribosylamino)uracil <=> 5-Amino-6-(5'-phospho-D-ribitylamino)uracil. 5-Amino-6-(5'-phospho-D-ribitylamino)uracil + NADP+ <=> 5-Amino-6-(5'-phosphoribosylamino)uracil + NADPH + H+ (R03458, EC 1.1.1.193). Catalysed by diaminohydroxyphosphoribosylaminopyrimidine deaminase / 5-amino-6-(5-phosphoribosylamino)uracil reductase: ribD.
- Riboflavin <=> FMN. ATP + Riboflavin <=> ADP + FMN (R00549, EC 2.7.1.26). Catalysed by riboflavin kinase / FMN adenylyltransferase: ribF (KDW99_19165).
- FMN <=> FAD. ATP + FMN <=> Diphosphate + FAD (R00161, EC 2.7.7.2). Catalysed by riboflavin kinase / FMN adenylyltransferase: ribF.
- Demethylmenaquinol <=> Menaquinol. Demethylmenaquinol + S-Adenosyl-L-methionine <=> Menaquinol + S-Adenosyl-L-homocysteine (R09736, EC 2.1.1.163). Catalysed by demethylmenaquinone methyltransferase / 2-methoxy-6-polyprenyl-1,4-benzoquinol methylase: ubiE.
- D-Mannose 1-phosphate <=> GDP-mannose. GTP + D-Mannose 1-phosphate <=> Diphosphate + GDP-mannose (R00885, EC 2.7.7.13). Catalysed by mannose-1-phosphate guanylyltransferase: KDW99_03265.
- Anthraniloyl-CoA <=> 2-Methylquinolin-4-ol. Anthraniloyl-CoA + 2 Malonyl-CoA <=> 2-Methylquinolin-4-ol + 3 CO2 + 3 CoA (R12049, EC 2.3.1.-). Catalysed by acyl carrier protein: acpP (KDW99_09665).
- Indoleglycerol phosphate <=> Indole. Indoleglycerol phosphate <=> Indole + D-Glyceraldehyde 3-phosphate (R02340, EC 4.2.1.20). Catalysed by tryptophan synthase alpha chain: trpA; tryptophan synthase beta chain: trpB.
- L-Methionine <=> S-Adenosyl-L-methionine. Orthophosphate + Diphosphate + S-Adenosyl-L-methionine <=> ATP + L-Methionine + H2O (R00177, EC 2.5.1.6). Catalysed by S-adenosylmethionine synthetase: metK (KDW99_19640).
- L-4-Hydroxyphenylglycine + L-Arginine + L-Serine <=> Nocardicin G. 5 ATP + 3 L-4-Hydroxyphenylglycine + L-Arginine + L-Serine + H2O <=> 5 AMP + 5 Diphosphate + Nocardicin G + L-4-Hydroxyphenylglycyl-L-arginine (R10880). Catalysed by MbtH protein: KDW99_13015.
